AGORA2 Escherichia coli 97 0010: Flavonoid, isoflavonoid, and polyphenol metabolism
Organism: Escherichia coli 97 0010
24 reactions and 21 genes.

1. S-Adenosyl-L-methionine:zymosterol C-methyltransferase
   S-Adenosyl-L-methionine + zymosterol <=> S-Adenosyl-L-homocysteine + Fecosterol + proton  (cytosol)
   Genes: EC970010_RS19425 or WP_000816232.1

2. S-Adenosyl-L-methionine: Cycloartenol Methyltransferase
   S-Adenosyl-L-methionine + Cycloartenol <=> 24-Methylenecycloartanol + S-Adenosyl-L-homocysteine + proton  (cytosol)
   Genes: EC970010_RS19425 or WP_000816232.1

3. S-Adenosyl-L-methionine:cytochrome-c-L-lysine N6-methyltransferase
   Protein N6,N6-dimethyl-L-lysine + S-Adenosyl-L-methionine <=> Protein N6,N6,N6-trimethyl-L-lysine + S-Adenosyl-L-homocysteine  (cytosol)
   Genes: EC970010_RS16105

4. S-Adenosyl-L-methionine:calmodulin-L-lysine N6-methyltransferase
   S-Adenosyl-L-methionine + Calmodulin L-lysine <=> S-Adenosyl-L-homocysteine + Calmodulin N6-methyl-L-lysine + proton  (cytosol)
   Genes: EC970010_RS16105

5. S-adenosyl-L-methionine:16-methoxy-2,3-dihydro-3-hydroxytabersonine N-methyltransferase
   16-Methoxy-2,3-dihydro-3-hydroxytabersonine + S-Adenosyl-L-methionine <=> S-Adenosyl-L-homocysteine + Deacetoxyvindoline + proton  (cytosol)
   Genes: EC970010_RS01065 or WP_000805473.1

6. S-Adenosyl-L-methionine:5,7,4-trihydroxyflavone 4-O-methyltransferase
   S-Adenosyl-L-methionine + Apigenin <=> Acacetin + S-Adenosyl-L-homocysteine + proton  (cytosol)
   Genes: EC970010_RS12405 or WP_000098902.1

7. hydroxycinnamoyl-CoA:anthocyanidin 3,5-diglucoside 5-O-glucoside-6-O-hydroxycinnamoyltransferase
   Caffeoyl-CoA + Pelargonidin 3,5-di-beta-D-glucoside <=> Coenzyme A + proton + Pelargonidin 3-glucoside 5-caffeoylglucoside  (cytosol)
   Genes: EC970010_RS24980

8. hydroxycinnamoyl-CoA:anthocyanidin 3,5-diglucoside 5-O-glucoside-6-O-hydroxycinnamoyltransferase
   Caffeoyl-CoA + Delphinidin 3,5-diglucoside <=> Coenzyme A + Delphinidin 3-glucoside 5-caffoyl-glucoside + proton  (cytosol)
   Genes: EC970010_RS24980

9. hydroxycinnamoyl-CoA:anthocyanidin 3,5-diglucoside 5-O-glucoside-6-O-hydroxycinnamoyltransferase
   4-coumaroyl-CoA(4-) + Pelargonidin 3,5-di-beta-D-glucoside <=> Pelargonidin 3-O-beta-D-glucoside 5-O-(6-coumaroyl-beta-D-glucoside) + Coenzyme A  (cytosol)
   Genes: EC970010_RS24980

10. hydroxycinnamoyl-CoA:anthocyanidin 3,5-diglucoside 5-O-glucoside-6-O-hydroxycinnamoyltransferase
   4-coumaroyl-CoA(4-) + Delphinidin 3,5-diglucoside <=> Delphinidin 3-O-beta-D-glucoside 5-O-(6-coumaroyl-beta-D-glucoside) + Coenzyme A  (cytosol)
   Genes: EC970010_RS24980

11. hydroxycinnamoyl-CoA:anthocyanidin 3,5-diglucoside 5-O-glucoside-6-O-hydroxycinnamoyltransferase
   Caffeoyl-CoA + Cyanin <=> Cyanidin 3-glucoside 5-caffeoylglucoside + Coenzyme A + proton  (cytosol)
   Genes: EC970010_RS24980

12. hydroxycinnamoyl-CoA:anthocyanidin 3,5-diglucoside 5-O-glucoside-6-O-hydroxycinnamoyltransferase
   4-coumaroyl-CoA(4-) + Cyanin <=> Cyanidin 3-O-beta-D-glucoside 5-O-(6-coumaroyl-beta-D-glucoside) + Coenzyme A  (cytosol)
   Genes: EC970010_RS24980

13. Kievitone-hydrate hydro-lyase
   Kievitone hydrate <=> Water + Kievitone  (cytosol)
   Genes: EC970010_RS10040

14. 4-Methylumbelliferyl-acetate acylhydrolase
   4-Methylumbelliferyl acetate + Water <=> Acetate + proton + Hymecromone  (cytosol)
   Genes: EC970010_RS03165 or WP_000801803.1

15. Malonyl-CoA:anthranilate N-malonyltransferase
   anthranilate + Malonyl-CoA <=> Coenzyme A + N-Malonylanthranilate  (cytosol)
   Genes: EC970010_RS01220 or WP_001186649.1

16. (R)-mandelate:NAD+ 2-oxidoreductase
   Nicotinamide adenine dinucleotide + (R)-Mandelate <=> Benzoylformate + proton + Nicotinamide adenine dinucleotide - reduced  (cytosol)
   Genes: EC970010_RS22860 or WP_000799956.1

17. Orsellinate carboxy-lyase
   proton + Orsellinate <=> Carbon dioxide + Orcinol  (cytosol)
   Genes: WP_000863205.1

18. quercetin:oxygen 2,3-oxidoreductase (decyclizing)
   O2 + Quercetin <=> 2-Protocatechoylphloroglucinolcarboxylate + carbon monoxide  (cytosol)
   Genes: WP_000639806.1

19. (R)-(+)-Citronellal:NAD+ Oxidoreductase
   Water + Nicotinamide adenine dinucleotide + (R)-(+)-Citronellal <=> Citronellate + 2 proton + Nicotinamide adenine dinucleotide - reduced  (cytosol)
   Genes: EC970010_RS22860 or WP_000799956.1

20. (S)-(-)-Citronellal:NAD+ Oxidoreductase
   Water + Nicotinamide adenine dinucleotide + (S)-3,7-Dimethyloct-6-enal <=> Citronellate + 2 proton + Nicotinamide adenine dinucleotide - reduced  (cytosol)
   Genes: WP_000799956.1 or EC970010_RS22860

21. thiomorpholine-3-carboxylate:NADP+ 5,6-oxidoreductase
   Nicotinamide adenine dinucleotide phosphate + Thiomorpholine 3-carboxylate <=> 3,4-Dehydrothiomorpholine-3-carboxylate + proton + Nicotinamide adenine dinucleotide phosphate - reduced  (cytosol)
   Genes: EC970010_RS05870 or WP_001028088.1

22. thiomorpholine-3-carboxylate:NAD+ 5,6-oxidoreductase
   Nicotinamide adenine dinucleotide + Thiomorpholine 3-carboxylate <=> 3,4-Dehydrothiomorpholine-3-carboxylate + proton + Nicotinamide adenine dinucleotide - reduced  (cytosol)
   Genes: WP_001028088.1 or EC970010_RS05870

23. violaxanthin-neoxanthin isomerase (epoxide-opening)
   Violaxanthin <=> Neoxanthin  (cytosol)
   Genes: EC970010_RS28470 or EC970010_RS04555

24. violaxanthin-neoxanthin isomerase (epoxide-opening)
   9-cis-Neoxanthin <=> 9-cis-Violaxanthin  (cytosol)
   Genes: EC970010_RS04555 or EC970010_RS28470